Lactobacillus brevis strain SF9B (Tjmoutinho/Lactobacillus), a genome-scale metabolic model of Levilactobacillus brevis: subsystems with one or two reactions
The model file names no subsystems; reactions are grouped by the subsystem or pathway that their identifiers have in BiGG, VMH, KEGG or MetaCyc, so a group may be only a fragment of its pathway.

Biosynthesis of siderophore group nonribosomal peptides
1. Isochorismate pyruvate-hydrolase, EC 3.3.2.1
   H2O + Isochorismate → Pyruvate + 2,3-Dihydroxy-2,3-dihydrobenzoate  (cytosol)
   Genes: 1580_._169_._peg_._1394

S-adenosyl-L-methionine cycle I
1. S-ribosylhomocysteine lyase, EC 4.4.1.21
   S-Ribosylhomocysteine → Homocysteine + 4-5-dihydroxy-2-3-pentanedione  (cytosol)
   Genes: 1580_._169_._peg_._1306

Methane metabolism
1. D-arabino-hex-3-ulose-6-phosphate isomerase, EC 5.3.1.27
   D-arabino-6-Phospho-hex-3-ulose ⇌ D-fructose-6-phosphate  (cytosol)
   Genes: 1580_._169_._peg_._7 or 1580_._169_._peg_._436
2. ATP:D-fructose-6-phosphate 1-phosphotransferase, EC 2.7.1.11
   ATP + D-fructose-6-phosphate ⇌ ADP + H+ + D-fructose-1,6-bisphosphate  (cytosol)
   Genes: 1580_._169_._peg_._1703 or 1580_._169_._peg_._648

superpathway of (Kdo)2-lipid A biosynthesis
1. D-arabinose-5-phosphate aldose-ketose-isomerase, EC 5.3.1.13
   D-Arabinose5-phosphate ⇌ D-Ribulose5-phosphate  (cytosol)
   Genes: 1580_._169_._peg_._1289 or 1580_._169_._peg_._496

(aminomethyl)phosphonate degradation
1. diphosphate phosphohydrolase, EC 3.6.1.1
   H2O + PPi → 2 Phosphate + H+  (cytosol)
   Genes: 1580_._169_._peg_._1463

Phosphonate and phosphinate metabolism
1. CTP:ethanolamine-phosphate cytidylyltransferase, EC 2.7.7.14
   CTP + Ciliatine ⇌ PPi + H+ + CMPciliatine  (cytosol)
   Genes: 1580_._169_._peg_._1833

Ascorbate and aldarate metabolism
1. galactarate hydro-lyase (5-dehydro-4-deoxy-D-glucarate-forming), EC 4.2.1.42
   D-Mucic acid → H2O + 5-Dehydro-4-deoxy-D-glucarate  (cytosol)
   Genes: 1580_._169_._peg_._596
2. rxn07493, EC 2.7.7.-, 2.7.7.69
   Phosphate + H+ + GDP-L-galactose ⇌ GDP + L-Galactose 1-phosphate  (cytosol)
   Genes: 1580_._169_._peg_._1003

2-deoxy-D-glucose 6-phosphate degradation
1. 2-deoxy-D-gluconate 3-dehydrogenase, EC 1.1.1.125
   NAD + 2-Deoxy-D-gluconate ⇌ NADH + H+ + 3-Dehydro-2-deoxy-D-gluconate  (cytosol)
   Genes: 1580_._169_._peg_._1290 or 1580_._169_._peg_._1607

Inositol phosphate metabolism
1. 1D-myo-Inositol 1-phosphate phosphohydrolase, EC 3.1.3.25
   H2O + Inositol 1-phosphate → Phosphate + L-Inositol  (cytosol)
   Genes: 1580_._169_._peg_._2189
2. 1D-myo-Inositol 4-phosphate phosphohydrolase, EC 3.1.3.25
   H2O + Inositol 4-phosphate → Phosphate + L-Inositol  (cytosol)
   Genes: 1580_._169_._peg_._2189

pyruvate fermentation to opines
1. N-(D-1-carboxyethyl)-beta-alanine:NAD+ oxidoreductase (beta-alanine-forming), EC 1.5.1.26
   H2O + NAD + beta-Alanopine ⇌ NADH + Pyruvate + H+ + beta-Alanine  (cytosol)
   Genes: 1580_._169_._peg_._1000

Phenylalanine metabolism
1. acetaldehyde:NAD+ oxidoreductase (CoA-acetylating), EC 1.2.1.10
   NAD + CoA + Acetaldehyde ⇌ NADH + Acetyl-CoA + H+  (cytosol)
   Genes: 1580_._169_._peg_._1596 or 1580_._169_._peg_._2421
2. (S)-3-hydroxyacyl-CoA:NAD+ oxidoreductase, EC 1.1.1.157, 1.1.1.35
   NAD + 4 H+ + (3S)-3-Hydroxyadipyl-CoA ⇌ NADH + 3-Oxoadipyl-CoA  (cytosol)
   Genes: 1580_._169_._peg_._1126 or 1580_._169_._peg_._1126

L-proline biosynthesis II (from arginine)
1. L-Citrulline N5-carbamoyldihydrolase, EC 3.5.1.20
   H2O + 2 H+ + Citrulline ⇌ CO2 + NH3 + Ornithine  (cytosol)
   Genes: 1580_._169_._peg_._1164 or 1580_._169_._peg_._1639 or 1580_._169_._peg_._744

poly(ribitol phosphate) wall teichoic acid biosynthesis I (B. subtilis)
1. UDP-N-acetyl-D-mannosamine:N-acetyl-beta-D-glucosaminyldiphosphoundecaprenol beta-1,4-N-acetylmannosaminyltransferase, EC 2.4.1.187
   UDP-N-acetyl-D-mannosamine + Undecaprenyl diphospho N-acetyl-glucosamine ⇌ UDP + N-Acetyl-beta-D-mannosaminyl-1,4-N-acetyl-D- glucosaminyldiphosphoundecaprenol  (cytosol)
   Genes: 1580_._169_._peg_._1553

Steroid biosynthesis
1. rxn07312, EC 2.1.1.41
   S-Adenosyl-L-methionine + Cycloartenol ⇌ S-Adenosyl-homocysteine + H+ + 24-Methylenecycloartanol  (cytosol)
   Genes: 1580_._169_._peg_._1001
2. S-Adenosyl-L-methionine:zymosterol C-methyltransferase, EC 2.1.1.41
   S-Adenosyl-L-methionine + Zymosterol ⇌ S-Adenosyl-homocysteine + H+ + Fecosterol  (cytosol)
   Genes: 1580_._169_._peg_._1001

Sphingolipid metabolism
1. Sphingomyelin cholinephosphohydrolase, EC 3.1.4.12
   H2O + Sphingomyelin ⇌ H+ + Ceramide + Phosphocholine  (cytosol)
   Genes: 1580_._169_._peg_._753
2. Acylneuraminyl hydrolase, EC 3.2.1.18
   Neu5Ac + Cerebroside ⇌ H2O + GM4  (cytosol)
   Genes: 1580_._169_._peg_._1165

fructan biosynthesis
1. sucrose:sucrose 1'-beta-D-fructosyltransferase, EC 2.4.1.99
   2 Sucrose ⇌ D-Glucose + 1F-beta-D-Fructosylsucrose  (cytosol)
   Genes: 1580_._169_._peg_._1554

glycerol degradation I
1. glycerol transport in/out via diffusion reversible
   Glycerol [cytosol] ⇌ Glycerol [extracellular]
   Genes: 1580_._169_._peg_._577 or 1580_._169_._peg_._838

citrate lyase activation
1. ATP:3'-dephospho-CoA 5-triphosphoribosyltransferase, EC 2.4.2.52, 2.7.8.25
   ATP + Dephospho-CoA ⇌ Adenine + 2'-(5''-triphosphoribosyl)-3'-dephospho-CoA  (cytosol)
   Genes: 1580_._169_._peg_._345

Clavulanic acid biosynthesis
1. rxn03762, EC 2.5.1.66
   L-Arginine + Glyceraldehyde3-phosphate ⇌ Phosphate + H+ + L-N2-(2-Carboxyethyl)arginine  (cytosol)
   Genes: 1580_._169_._peg_._335 or 1580_._169_._peg_._58

acetyl-CoA fermentation to butanoate II
1. (S)-3-Hydroxybutanoyl-CoA:NADP+ oxidoreductase, EC 1.1.1.157, 1.1.1.36
   NADP + 3-Hydroxybutanoyl-CoA ⇌ NADPH + 2 H+ + Acetoacetyl-CoA  (cytosol)
   Genes: 1580_._169_._peg_._1126

Synthesis and degradation of ketone bodies
1. acetyl-CoA:acetoacetyl-CoA C-acetyltransferase (thioester-hydrolysing, carboxymethyl-forming), EC 2.3.3.10, 4.1.3.5
   H2O + Acetyl-CoA + Acetoacetyl-CoA → CoA + H+ + HMG-CoA  (cytosol)
   Genes: 1580_._169_._peg_._2229

Phenylalanine, tyrosine and tryptophan biosynthesis
1. Shikimate:NADP+ 3-oxidoreductase, EC 1.1.1.25, 1.1.1.282
   NADP + Shikimate ⇌ NADPH + H+ + 3-Dehydroshikimate  (cytosol)
   Genes: 1580_._169_._peg_._214

1,3-propanediol biosynthesis (engineered)
1. D-glucose transport in via proton symport
   D-Glucose [extracellular] + H+ [extracellular] ⇌ D-Glucose [cytosol] + H+ [cytosol]
   Genes: 1580_._169_._peg_._2375 or 1580_._169_._peg_._546

Arachidonic acid metabolism
1. Glutathione: 15-HPETE oxidoreductase, EC 1.11.1.9
   2 GSH + 15(S)-HPETE ⇌ H2O + Oxidized glutathione + 15(S)-HETE  (cytosol)
   Genes: 1580_._169_._peg_._2355
2. Glutathione: 5-HPETE oxidoreductase, EC 1.11.1.9
   2 GSH + 5(S)-HPETE ⇌ H2O + Oxidized glutathione + 5-HETE  (cytosol)
   Genes: 1580_._169_._peg_._2355

Ether lipid metabolism
1. rxn07261, EC 2.7.8.1
   CMP + 2 H+ + Plasmenylethanolamine ⇌ CDPethanolamine + 1-Alkenyl-2-acylglycerol  (cytosol)
   Genes: 1580_._169_._peg_._2140
2. CDPethanolamine:1-alkyl-2-acylglycerol ethanolaminephosphotransferase, EC 2.7.8.1
   CDPethanolamine + 1-Alkyl-2-acylglycerol ⇌ CMP + 2 H+ + 1-Alkyl-2-acylglycerophosphoethanolamine  (cytosol)
   Genes: 1580_._169_._peg_._2140

Lipoic acid metabolism
1. ATP:lipoate adenylyltransferase, EC 2.7.7.63
   ATP + Lipoate ⇌ PPi + Lipoyl-AMP  (cytosol)
   Genes: 1580_._169_._peg_._1178 or 1580_._169_._peg_._440 or 1580_._169_._peg_._598

Selenocompound metabolism
1. selenophosphate:L-seryl-tRNASec selenium transferase, EC 2.9.1.1
   H+ + Selenophosphate + L-Seryl-tRNA(Sec) ⇌ Phosphate + L-Selenocysteinyl-tRNA(Sec)  (cytosol)
   Genes: 1580_._169_._peg_._2055 or 1580_._169_._peg_._239

Lysine degradation
1. 6-Amino-2-oxohexanoate cyclation
   2-Oxo-6-aminocaproate → H2O + H+ + delta1-Piperideine-2-carboxylate  (cytosol)
2. N2-(D-1-carboxylethyl)-L-lysine:NADP+ oxidoreductase (L-lysine-forming), EC 1.5.1.16
   H2O + NADP + Lysopine ⇌ NADPH + Pyruvate + L-Lysine + H+  (cytosol)
   Genes: 1580_._169_._peg_._1550

Chloroalkane and chloroalkene degradation
1. trans-3-Chloro-2-propene-1-ol:NAD+ oxidoreductase, EC 1.1.1.1
   NAD + trans-3-Chloro-2-propene-1-ol ⇌ NADH + H+ + 3-Chloroallyl aldehyde  (cytosol)
   Genes: 1580_._169_._peg_._1075 or 1580_._169_._peg_._1596 or 1580_._169_._peg_._1823 or 1580_._169_._peg_._2421 or 1580_._169_._peg_._366 or 1580_._169_._peg_._917
2. cis-3-Chloro-2-propene-1-ol:NAD+ oxidoreductase, EC 1.1.1.1
   NAD + cis-3-Chloro-2-propene-1-ol ⇌ NADH + H+ + cis-3-Chloroallyl aldehyde  (cytosol)
   Genes: 1580_._169_._peg_._1075 or 1580_._169_._peg_._1596 or 1580_._169_._peg_._1823 or 1580_._169_._peg_._2421 or 1580_._169_._peg_._366 or 1580_._169_._peg_._917

Flavone and flavonol biosynthesis
1. S-Adenosyl-L-methionine:5,7,4'-trihydroxyflavone 4'-O-methyltransferase, EC 2.1.1.75
   S-Adenosyl-L-methionine + Apigenin ⇌ S-Adenosyl-homocysteine + H+ + Acacetin  (cytosol)
   Genes: 1580_._169_._peg_._1210 or 1580_._169_._peg_._2525

rubber biosynthesis
1. Farnesyl diphosphate:Isopentenyl diphosphate farnesyl cistransferase, EC 2.5.1.-
   Isopentenyldiphosphate + Farnesyldiphosphate → PPi + H+ + trans,trans,cis-Geranylgeranyl diphosphate  (cytosol)
   Genes: 1580_._169_._peg_._2247

Nitrogen metabolism
1. nitrite:NADP+ oxidoreductase, EC 1.7.1.2, 1.7.1.3
   H2O + NADP + Nitrite ⇌ NADPH + H+ + Nitrate  (cytosol)
   Genes: 1580_._169_._peg_._395

sophoraflavanone G biosynthesis
1. dimethylallyl-diphosphate:leachianone-G 2''-dimethylallyltransferase, EC 2.5.1.71
   DMAPP + Leachianone G ⇌ PPi + H+ + Sophoraflavanone G  (cytosol)
   Genes: 1580_._169_._peg_._1797
2. dimethylallyl-diphosphate:naringenin 8-dimethylallyltransferase, EC 2.5.1.70
   DMAPP + Naringenin ⇌ PPi + H+ + Flavaprenin  (cytosol)
   Genes: 1580_._169_._peg_._589

Naphthalene degradation
1. (2-naphthyl)methanol:NAD+ oxidoreductase, EC 1.1.1.1
   NAD + (2-Naphthyl)methanol ⇌ NADH + H+ + 2-Naphthaldehyde  (cytosol)
   Genes: 1580_._169_._peg_._1075 or 1580_._169_._peg_._1596 or 1580_._169_._peg_._1823 or 1580_._169_._peg_._2421 or 1580_._169_._peg_._366 or 1580_._169_._peg_._917
2. 1-hydroxymethylnaphthalene:NAD+ oxidoreductase, EC 1.1.1.1
   NAD + 1-Naphthalenemethanol ⇌ NADH + H+ + 1-Naphthaldehyde  (cytosol)
   Genes: 1580_._169_._peg_._1075 or 1580_._169_._peg_._1596 or 1580_._169_._peg_._1823 or 1580_._169_._peg_._2421 or 1580_._169_._peg_._366 or 1580_._169_._peg_._917

heterolactic fermentation
1. rxn11040, EC 1.1.1.343, 1.1.1.44
   NAD + 6-Phospho-D-gluconate ⇌ NADH + CO2 + D-Ribulose5-phosphate  (cytosol)
   Genes: 1580_._169_._peg_._1623 or 1580_._169_._peg_._479

ATP biosynthesis
1. F(1)-ATPase, EC 3.6.3.14, 7.1.2.2
   ADP [cytosol] + Phosphate [cytosol] + 4 H+ [extracellular] ⇌ H2O [cytosol] + ATP [cytosol] + 3 H+ [cytosol]
   Genes: 1580_._169_._peg_._337 and 1580_._169_._peg_._338 and 1580_._169_._peg_._339 and 1580_._169_._peg_._340 and 1580_._169_._peg_._341

Carbon fixation in photosynthetic organisms
1. D-fructose-6-phosphate D-erythrose-4-phosphate-lyase (adding phosphate; acetyl-phosphate-forming), EC 4.1.2.22
   Phosphate + D-fructose-6-phosphate → H2O + Acetylphosphate + D-Erythrose4-phosphate  (cytosol)
   Genes: 1580_._169_._peg_._45
2. D-Fructose 6-phosphate:D-glyceraldehyde-3-phosphate glycolaldehyde transferase, EC 2.2.1.1
   D-fructose-6-phosphate + Glyceraldehyde3-phosphate ⇌ D-Xylulose5-phosphate + D-Erythrose4-phosphate  (cytosol)
   Genes: 1580_._169_._peg_._2172

D-Alanine metabolism
1. alanine racemase, EC 5.1.1.1
   L-Alanine ⇌ D-Alanine  (cytosol)
   Genes: 1580_._169_._peg_._1975 or (1580_._169_._peg_._1683 or 1580_._169_._peg_._2323)
2. D-AlanineD-Alanine ligase (ADP-forming), EC 6.3.2.4
   ATP + 2 D-Alanine → ADP + Phosphate + H+ + Ala-Ala  (cytosol)

Citrate cycle (TCA cycle)
1. (S)-malate hydro-lyase (fumarate-forming), EC 4.2.1.2
   L-Malate ⇌ H2O + Fumarate  (cytosol)
   Genes: 1580_._169_._peg_._2384

Lipopolysaccharide biosynthesis
1. CTP:3-deoxy-D-manno-octulosonate cytidylyltransferase, EC 2.7.7.38
   CTP + KDO → PPi + H+ + CMP-KDO  (cytosol)
   Genes: 1580_._169_._peg_._2248

superpathway of methylglyoxal degradation
1. D-lactate dehydrogenase, EC 1.1.-.-, 1.1.2.4, 1.1.5.-
   D-Lactate + Ubiquinone-8 → Pyruvate + Ubiquinol-8  (cytosol)
   Genes: 1580_._169_._peg_._2240 or 1580_._169_._peg_._420

aerobic respiration I (cytochrome c)
1. dihydronicotinamide adenine dinucleotide-coenzyme Q reductase, EC 1.6.5.2, 1.6.5.3, 1.6.5.9
   NADH + H+ + Ubiquinone-8 → NAD + Ubiquinol-8  (cytosol)
   Genes: 1580_._169_._peg_._1282

dibenzothiophene desulfurization
1. 2'-hydroxybiphenyl-2-sulfinate sulfohydrolase, EC 3.13.1.3
   H2O + 2'-Hydroxybiphenyl-2-sulfinate ⇌ Sulfite + 2-Biphenylol  (cytosol)
   Genes: 1580_._169_._peg_._1771

Geraniol degradation
1. 3-hydroxy-5-methylhex-4-enoyl-CoA:NAD+ oxidoreductase, EC 1.1.1.35
   NAD + 3-Hydroxy-5-methylhex-4-enoyl-CoA ⇌ NADH + H+ + 5-Methyl-3-oxo-4-hexenoyl-CoA  (cytosol)
   Genes: 1580_._169_._peg_._1126

Toluene degradation
1. (3S)-3-Hydroxyacyl-CoA:NAD+ oxidoreductase, EC 1.1.1.35
   NAD + (Hydroxymethylphenyl)succinyl-CoA ⇌ NADH + H+ + Benzoylsuccinyl-CoA  (cytosol)
   Genes: 1580_._169_._peg_._1126

Carotenoid biosynthesis
1. violaxanthin-neoxanthin isomerase (epoxide-opening), EC 5.3.99.9
   Violaxanthin ⇌ Neoxanthin  (cytosol)
   Genes: 1580_._169_._peg_._1216 or 1580_._169_._peg_._1581
2. violaxanthin-neoxanthin isomerase (epoxide-opening), EC 5.3.99.9
   9'-cis-Neoxanthin ⇌ 9-cis-Violaxanthin  (cytosol)
   Genes: 1580_._169_._peg_._1216 or 1580_._169_._peg_._1581

Cyanoamino acid metabolism
1. (Z)-phenylacetaldehyde-oxime hydro-lyase, EC 4.99.1.7
   (Z)-Phenylacetaldehyde oxime ⇌ H2O + Benzyl cyanide  (cytosol)
   Genes: 1580_._169_._peg_._1975

ophiobolin F biosynthesis
1. geranylgeranyl-diphosphate:isopentenyl-diphosphate transtransferase, EC 2.5.1.81
   Isopentenyldiphosphate + Geranylgeranyl diphosphate → PPi + H+ + pendp  (cytosol)
   Genes: 1580_._169_._peg_._590

Metabolism of xenobiotics by cytochrome P450
1. Trichloroethanol:NAD+ oxidoreductase, EC 1.1.1.1
   NADH + H+ + Chloral hydrate ⇌ H2O + NAD + Trichloroethanol  (cytosol)
   Genes: 1580_._169_._peg_._1075 or 1580_._169_._peg_._1596 or 1580_._169_._peg_._1823 or 1580_._169_._peg_._2421 or 1580_._169_._peg_._366 or 1580_._169_._peg_._917

Glycosphingolipid biosynthesis - ganglio series
1. CMP-N-acetylneuraminate:alpha-N-acetylneuraminyl-2,3-beta-D-galactoside alpha-2,8-N-acetylneuraminyltransferase, EC 2.4.99.8
   CMP-N-acetylneuraminate + GM3 ⇌ CMP + H+ + GD3  (cytosol)
   Genes: 1580_._169_._peg_._1780

Drug metabolism - other enzymes
1. 5'-deoxy-5-fluorocytidine aminohydrolase, EC 3.5.4.5
   H2O + H+ + 5'-Deoxy-5-fluorocytidine ⇌ NH3 + Doxifluridine  (cytosol)
   Genes: 1580_._169_._peg_._1783

C5-Branched dibasic acid metabolism
1. methyloxaloacetate carboxy-lyase (2-oxobutanoate-forming), EC 4.1.1.3
   CO2 + 2-Oxobutyrate ⇌ H+ + Methyloxaloacetate  (cytosol)
   Genes: 1580_._169_._peg_._927

Tyrosine metabolism
1. 4-Hydroxyphenylpyruvate:oxygen oxidoreductase (decarboxylating), EC 1.2.3.13
   O2 + 2 p-hydroxyphenylpyruvate ⇌ 2 CO2 + 2 4-Hydroxyphenylacetate  (cytosol)
   Genes: 1580_._169_._peg_._2503
2. 3,4-Dihydroxyphenylethyleneglycol:NAD+ oxidoreductase, EC 1.1.1.1
   NAD + 3,4-Dihydroxyphenylethyleneglycol ⇌ NADH + H+ + 3,4-Dihydroxymandelaldehyde  (cytosol)
   Genes: 1580_._169_._peg_._1075 or 1580_._169_._peg_._1596 or 1580_._169_._peg_._1823 or 1580_._169_._peg_._2421 or 1580_._169_._peg_._366 or 1580_._169_._peg_._917

sedoheptulose bisphosphate bypass
1. ATP:Sedoheptulose 7-phosphate 1-phosphotransferase, EC 2.7.1.11
   ATP + Sedoheptulose7-phosphate ⇌ ADP + H+ + Sedoheptulose 1,7-bisphosphate  (cytosol)
   Genes: 1580_._169_._peg_._1703 or 1580_._169_._peg_._648

pentose phosphate pathway (oxidative branch) I
1. D-glucose-6-phosphate:NADP+ 1-oxidoreductase, EC 1.1.1.363, 1.1.1.49
   NADP + D-glucose-6-phosphate ⇌ NADPH + H+ + 6-phospho-D-glucono-1-5-lactone  (cytosol)
   Genes: 1580_._169_._peg_._1620

Folate biosynthesis
1. 7,8-dihydropteroate:L-glutamate ligase (ADP-forming), EC 6.3.2.12, 6.3.2.17
   ATP + L-Glutamate + Dihydropteroate → ADP + Phosphate + H+ + Dihydrofolate  (cytosol)
   Genes: 1580_._169_._peg_._180 and 1580_._169_._peg_._180
2. Tetrahydrofolate:L-glutamate gamma-ligase (ADP-forming), EC 6.3.2.17
   ATP + L-Glutamate + Tetrahydrofolate → ADP + Phosphate + H+ + THF-L-glutamate  (cytosol)
   Genes: 1580_._169_._peg_._180 and 1580_._169_._peg_._180

Xylene degradation
1. propanal:NAD+ oxidoreductase (CoA-acylating), EC 1.2.1.-, 1.2.1.87
   NAD + CoA + Propanal ⇌ NADH + H+ + Propionyl-CoA  (cytosol)
   Genes: 1580_._169_._peg_._561

superpathway of pentose and pentitol degradation
1. D-Arabinonate hydro-lyase, EC 4.2.1.5
   D-Arabinonate ⇌ H2O + 2-Dehydro-3-deoxy-D-xylonate  (cytosol)
   Genes: 1580_._169_._peg_._2469

enterobacterial common antigen biosynthesis
1. UDP-N-acetyl-D-glucosamine:undecaprenyl-phosphate N-acetyl-D-glucosamine phosphotransferase, EC 2.7.8.33
   UDP-N-acetylglucosamine + Undecaprenylphosphate → UMP + Undecaprenyl diphospho N-acetyl-glucosamine  (cytosol)

superpathway of chorismate metabolism
1. 1,4-dihydroxy-2-naphthoate octaprenyltransferase, EC 2.5.1.74
   1-4-Dihydroxy-2-naphthoate + Farnesylfarnesylgeraniol → CO2 + PPi + 2-Demethylmenaquinol 8  (cytosol)
2. S-adenosylmethione:2-demthylmenaquinole methyltransferase (menaquinone 8), EC 2.1.1.163
   S-Adenosyl-L-methionine + 2-Demethylmenaquinol 8 → S-Adenosyl-homocysteine + H+ + Menaquinol 8  (cytosol)

L-isoleucine degradation I
1. (S)-3-methyl-2-oxopentanoate:NAD+ 2-oxidoreductase (CoA-methylbutanoylating), EC 1.2.1.-, 1.2.1.25
   NAD + CoA + 3MOP → NADH + CO2 + 2-Methylbutyryl-CoA  (cytosol)

L-leucine degradation I
1. 4-methyl-2-oxopentanoate:NAD+ oxidoreductase (CoA-mehtylpropanoylating), EC 1.2.1.25
   NAD + CoA + 4MOP → NADH + CO2 + Isovaleryl-CoA  (cytosol)

Sulfur metabolism
1. L-homocysteine hydrogen-sulfide-lyase (deaminating; 2-oxobutanoate-forming), EC 4.4.1.2
   H2O + Homocysteine → NH3 + H+ + 2-Oxobutyrate + H2S  (cytosol)

glycine betaine biosynthesis IV (from glycine)
1. S-adenosyl-L-methionine:sarcosine N-methyltransferase, EC 2.1.1.-, 2.1.1.156, 2.1.1.157
   S-Adenosyl-homocysteine + H+ + Dimethylglycine → S-Adenosyl-L-methionine + Sarcosine  (cytosol)

Valine, leucine and isoleucine biosynthesis
1. L-Isoleucine:NAD+ oxidoreductase(deaminating), EC 1.4.1.9
   H2O + NAD + L-Isoleucine → NADH + NH3 + H+ + 3MOP  (cytosol)